Transport, extracellular in Enterococcus faecium Com15 (part 1 of 2)
Subsystem of AGORA2 Enterococcus faecium Com15, a genome-scale metabolic model of Enterococcus faecium Com15, version 2.01. It holds 156 reactions and 207 genes.

1. 1,2 diacylglycerol transport (extracellular to cytoplasm, n-C18:0) (12DGR180ti)
   1,2-Diacyl-sn-glycerol (dioctadecanoyl, n-C18:0) [extracellular space] -> 1,2-Diacyl-sn-glycerol (dioctadecanoyl, n-C18:0) [cytosol]

2. 1,5-Diaminopentane (cadaverine) export (15DAPt)
   1,5-Diaminopentane [cytosol] -> 1,5-Diaminopentane [extracellular space]

3. 2-Oxobutanoate transport via proton symport, reversible (2OBUTt2r)
   2-Oxobutanoate [extracellular space] + H+ [extracellular space] <-> 2-Oxobutanoate [cytosol] + H+ [cytosol]

4. Acetaldehyde Reversible Transport (ACALDt)
   Acetaldehyde [extracellular space] <-> Acetaldehyde [cytosol]

5. N-acetylglucosamine transport via proton symport irreversible (ACGAMt2)
   N-acetyl-D-glucosamine [extracellular space] + H+ [extracellular space] -> N-acetyl-D-glucosamine [cytosol] + H+ [cytosol]

6. N-Acetyl-D-glucosamine transport via PEP:Pyr PTS (ACGApts), EC 2.7.1.69
   N-acetyl-D-glucosamine [extracellular space] + Phosphoenolpyruvate [cytosol] -> N-acetyl-D-glucosamine 6-phosphate(2-) [cytosol] + Pyruvate [cytosol]
   Genes: unknown gene and EFWG_RS15905 and EFWG_RS15905 and EFWG_RS11465

7. R acetoin diffusion (ACTNdiff)
   (R)-Acetoin [extracellular space] <-> (R)-Acetoin [cytosol]

8. acetate transporter (ACtr)
   Acetate [extracellular space] <-> Acetate [cytosol]

9. Adenosine Transport Cnt3 (ADNCNT3tc)
   Adenosine [extracellular space] + H+ [extracellular space] <-> Adenosine [cytosol] + H+ [cytosol]

10. L-alanyl-L-aspartate transport via ABC system (ALAASPabc)
   L-alanyl-L-aspartate [extracellular space] + ATP [cytosol] + H2O [cytosol] -> ADP [cytosol] + L-alanyl-L-aspartate [cytosol] + H+ [cytosol] + phosphate [cytosol]
   Genes: (EFWG_RS15210 or EFWG_RS13395 or EFWG_RS13015) or (EFWG_RS13405 or EFWG_RS13005 or EFWG_RS15200) or (EFWG_RS15205 or EFWG_RS13390 or EFWG_RS13010) or (EFWG_RS12995 or EFWG_RS15190 or EFWG_RS13410)

11. L-alanyl-L-glutamine transport via ABC system (ALAGLNabc)
   L-alanyl-L-glutamine [extracellular space] + ATP [cytosol] + H2O [cytosol] -> ADP [cytosol] + L-alanyl-L-glutamine [cytosol] + H+ [cytosol] + phosphate [cytosol]
   Genes: (EFWG_RS13395 or EFWG_RS13015 or EFWG_RS15210) or (EFWG_RS15200 or EFWG_RS13005 or EFWG_RS13405) or (EFWG_RS15205 or EFWG_RS13010 or EFWG_RS13390) or (EFWG_RS13410 or EFWG_RS15190 or EFWG_RS12995)

12. L-alanyl-L-glutamate transport via ABC system (ALAGLUabc)
   L-alanyl-L-glutamate [extracellular space] + ATP [cytosol] + H2O [cytosol] -> ADP [cytosol] + L-alanyl-L-glutamate [cytosol] + H+ [cytosol] + phosphate [cytosol]
   Genes: (EFWG_RS15210 or EFWG_RS13015 or EFWG_RS13395) or (EFWG_RS13005 or EFWG_RS13405 or EFWG_RS15200) or (EFWG_RS13390 or EFWG_RS13010 or EFWG_RS15205) or (EFWG_RS12995 or EFWG_RS15190 or EFWG_RS13410)

13. L-alanylglycine transport via ABC system (ALAGLYabc)
   L-alanylglycine [extracellular space] + ATP [cytosol] + H2O [cytosol] -> ADP [cytosol] + L-alanylglycine [cytosol] + H+ [cytosol] + phosphate [cytosol]
   Genes: (EFWG_RS15210 or EFWG_RS13015 or EFWG_RS13395) or (EFWG_RS13005 or EFWG_RS13405 or EFWG_RS15200) or (EFWG_RS15205 or EFWG_RS13010 or EFWG_RS13390) or (EFWG_RS13410 or EFWG_RS15190 or EFWG_RS12995)

14. L-alanyl-L-histidine transport via ABC system (ALAHISabc)
   L-alanyl-L-histidine [extracellular space] + ATP [cytosol] + H2O [cytosol] -> ADP [cytosol] + L-alanyl-L-histidine [cytosol] + H+ [cytosol] + phosphate [cytosol]
   Genes: (EFWG_RS15210 or EFWG_RS13015 or EFWG_RS13395) or (EFWG_RS13005 or EFWG_RS13405 or EFWG_RS15200) or (EFWG_RS13390 or EFWG_RS13010 or EFWG_RS15205) or (EFWG_RS15190 or EFWG_RS13410 or EFWG_RS12995)

15. L-alanyl-L-leucine transport via ABC system (ALALEUabc)
   L-alanyl-L-leucine [extracellular space] + ATP [cytosol] + H2O [cytosol] -> ADP [cytosol] + L-alanyl-L-leucine [cytosol] + H+ [cytosol] + phosphate [cytosol]
   Genes: (EFWG_RS13395 or EFWG_RS13015 or EFWG_RS15210) or (EFWG_RS15200 or EFWG_RS13005 or EFWG_RS13405) or (EFWG_RS13010 or EFWG_RS13390 or EFWG_RS15205) or (EFWG_RS12995 or EFWG_RS15190 or EFWG_RS13410)

16. Transport of Alanine via Pat4 (ALAPAT4te)
   L-alanine [extracellular space] <-> L-alanine [cytosol]
   Genes: 565663.4.906.peg or 565663.4.1749.peg or 565663.4.2416.peg

17. L-alanyl-L-threonine transport via ABC system (ALATHRabc)
   L-alanyl-L-threonine [extracellular space] + ATP [cytosol] + H2O [cytosol] -> ADP [cytosol] + L-alanyl-L-threonine [cytosol] + H+ [cytosol] + phosphate [cytosol]
   Genes: (EFWG_RS15210 or EFWG_RS13395 or EFWG_RS13015) or (EFWG_RS15200 or EFWG_RS13405 or EFWG_RS13005) or (EFWG_RS15205 or EFWG_RS13010 or EFWG_RS13390) or (EFWG_RS12995 or EFWG_RS13410 or EFWG_RS15190)

18. arbutin transport via PEP:Pyr PTS (ARBTpts)
   Arbutin [extracellular space] + Phosphoenolpyruvate [cytosol] -> Arbutin 6-phosphate [cytosol] + Pyruvate [cytosol]
   Genes: (EFWG_RS05710 or EFWG_RS06815) and unknown gene and (EFWG_RS06815 or EFWG_RS05710) and (EFWG_RS05710 or EFWG_RS06815) and EFWG_RS11465

19. L-arabinose transport via ABC system (ARBabc), EC 3.6.3.17
   L-arabinose [extracellular space] + ATP [cytosol] + H2O [cytosol] -> ADP [cytosol] + L-arabinose [cytosol] + H+ [cytosol] + phosphate [cytosol]
   Genes: (EFWG_RS18110 and EFWG_RS18115 and EFWG_RS18105) or EFWG_RS15265 or EFWG_RS10250 or EFWG_RS10245 or EFWG_RS10240

20. L-arabinose transport via proton symport (ARBt2r)
   L-arabinose [extracellular space] + H+ [extracellular space] <-> L-arabinose [cytosol] + H+ [cytosol]
   Genes: EFWG_RS14915

21. L arginine transport in via proton symport (ARGt2)
   L-arginine [extracellular space] + H+ [extracellular space] -> L-arginine [cytosol] + H+ [cytosol]

22. Y+Lat2 Utilized Transport (r1667)
   L-arginine [extracellular space] + Ornithine [cytosol] <-> L-arginine [cytosol] + Ornithine [extracellular space]
   Genes: 565663.4.730.peg or 565663.4.822.peg or 565663.4.916.peg

23. arsenobetaine transport in via ABC system (ARSENBabc)
   Arsenobetaine [extracellular space] + ATP [cytosol] + H2O [cytosol] -> ADP [cytosol] + Arsenobetaine [cytosol] + H+ [cytosol] + phosphate [cytosol]
   Genes: EFWG_RS14735 and EFWG_RS14730 and EFWG_RS14735

24. Biotin transport via ABC system (BTNabc)
   ATP [cytosol] + Biotin [extracellular space] + H2O [cytosol] -> ADP [cytosol] + Biotin [cytosol] + H+ [cytosol] + phosphate [cytosol]
   Genes: 565663.4.1727_16.peg

25. Calcium transport via proton antiport, irreversible (CAt4i)
   calcium(2+) [extracellular space] + H+ [cytosol] -> calcium(2+) [cytosol] + H+ [extracellular space]

26. cadmium transport out via ABC system (CD2abc1), EC 3.6.3.3, 3.6.3.46
   ATP [cytosol] + Cadmium [cytosol] + H2O [cytosol] -> ADP [cytosol] + Cadmium [extracellular space] + H+ [cytosol] + phosphate [cytosol]
   Genes: EFWG_RS07170 or EFWG_RS11325 or EFWG_RS07175 or EFWG_RS10105 or EFWG_RS17265 or EFWG_RS07145

27. cellobiose transport via PEPPyr PTS (CELBpts)
   cellobiose [extracellular space] + Phosphoenolpyruvate [cytosol] -> 6-Phospho-beta-D-glucosyl-(1,4)-D-glucose [cytosol] + Pyruvate [cytosol]
   Genes: ((EFWG_RS11160 or EFWG_RS16955 or EFWG_RS14805 or EFWG_RS16975 or EFWG_RS18080 or EFWG_RS12125 or EFWG_RS10970 or EFWG_RS05760 or EFWG_RS11110 or EFWG_RS14785) and (EFWG_RS18070 or EFWG_RS16960 or EFWG_RS12130)) or (EFWG_RS06605 or EFWG_RS18060 or EFWG_RS12135 or EFWG_RS16965)

28. L-cysteinylglycine transport via ABC system (CGLYabc)
   ATP [cytosol] + L-cysteinylglycine [extracellular space] + H2O [cytosol] -> ADP [cytosol] + L-cysteinylglycine [cytosol] + H+ [cytosol] + phosphate [cytosol]
   Genes: (EFWG_RS13015 or EFWG_RS13395 or EFWG_RS15210) or (EFWG_RS15200 or EFWG_RS13405 or EFWG_RS13005) or (EFWG_RS13010 or EFWG_RS13390 or EFWG_RS15205) or (EFWG_RS12995 or EFWG_RS15190 or EFWG_RS13410)

29. choline transport via ABC system (CHLabc)
   ATP [cytosol] + Choline [extracellular space] + H2O [cytosol] -> ADP [cytosol] + Choline [cytosol] + H+ [cytosol] + phosphate [cytosol]
   Genes: EFWG_RS13950 and EFWG_RS13945 and EFWG_RS13940 and EFWG_RS13955

30. choline transport via proton symport, reversible (CHLt2r)
   Choline [extracellular space] + H+ [extracellular space] <-> Choline [cytosol] + H+ [cytosol]
   Genes: EFWG_RS15070 or EFWG_RS15600

31. Choline ABC transport (CHOLabc)
   ATP [cytosol] + Choline sulfate [extracellular space] + H2O [cytosol] -> ADP [cytosol] + Choline sulfate [cytosol] + H+ [cytosol] + phosphate [cytosol]
   Genes: EFWG_RS13940 and EFWG_RS13955 and EFWG_RS13945 and EFWG_RS13950

32. CO2 Transporter via Diffusion (CO2t)
   CO2 [extracellular space] <-> CO2 [cytosol]

33. cobalt transport in/out via permease (no H+) (COBALTt5)
   Co2+ [cytosol] <-> Co2+ [extracellular space]
   Genes: EFWG_RS12260 or EFWG_RS17570

34. L-carnitine transport via ABC system (CRNabc)
   ATP [cytosol] + L-Carnitine [extracellular space] + H2O [cytosol] -> ADP [cytosol] + L-Carnitine [cytosol] + H+ [cytosol] + phosphate [cytosol]
   Genes: EFWG_RS13950 and EFWG_RS13945 and EFWG_RS13940 and EFWG_RS13955

35. Crotono-betaine ABC transport (CTBTabc)
   ATP [cytosol] + crotonobetaine [extracellular space] + H2O [cytosol] -> ADP [cytosol] + crotonobetaine [cytosol] + H+ [cytosol] + phosphate [cytosol]
   Genes: EFWG_RS14730 and EFWG_RS14735 and EFWG_RS14735

36. D-Alanine Transport via Proton Symport (DALAt2r)
   D-alanine [extracellular space] + H+ [extracellular space] <-> D-alanine [cytosol] + H+ [cytosol]
   Genes: (EFWG_RS13695 or EFWG_RS16900) or (unknown gene and (EFWG_RS16900 or EFWG_RS13695))

37. Dextrin uptake via ABC transporter (DEXTRINabc)
   ATP [cytosol] + Dextrin [extracellular space] + H2O [cytosol] -> ADP [cytosol] + Dextrin [cytosol] + H+ [cytosol] + phosphate [cytosol]

38. Gemcitabine (2,2-difluorodeoxycytidine) Purine nucleoside ABC transporter (DFDCYTDabc)
   ATP [cytosol] + Gemcitabine [extracellular space] + H2O [cytosol] -> ADP [cytosol] + Gemcitabine [cytosol] + H+ [cytosol] + phosphate [cytosol]

39. 2,2-Difluorodeoxyuridine export (DFDURIte)
   2,2-Difluorodeoxyuridine [cytosol] -> 2,2-Difluorodeoxyuridine [extracellular space]

40. L-Dopa/Dopamine antiport (DOPA34DHPHEt)
   L-dopa [extracellular space] + Dopamine [cytosol] <-> L-dopa [cytosol] + Dopamine [extracellular space]
   Genes: 565663.4.2349.peg or 565663.4.2417.peg

41. L-Dopa/Dopamine antiport via Na+ and proton (DOPA34DHPHEt6)
   L-dopa [extracellular space] + Dopamine [cytosol] + H+ [cytosol] + Sodium [extracellular space] <-> L-dopa [cytosol] + Dopamine [extracellular space] + H+ [extracellular space] + Sodium [cytosol]
   Genes: 565663.4.2348.peg

42. Deoxyribose transport via ABC system (DRIBabc)
   ATP [cytosol] + 2-deoxy-D-ribose [extracellular space] + H2O [cytosol] -> ADP [cytosol] + 2-deoxy-D-ribose [cytosol] + H+ [cytosol] + phosphate [cytosol]
   Genes: unknown genes and EFWG_RS16390

43. d_Serine transport via proton symport (DSERt2r)
   H+ [extracellular space] + D-serine [extracellular space] <-> H+ [cytosol] + D-serine [cytosol]
   Genes: EFWG_RS16900 or EFWG_RS13695

44. D-Lactate Transport via Proton Symport (D_LACt2)
   H+ [extracellular space] + D-lactate [extracellular space] <-> H+ [cytosol] + D-lactate [cytosol]

45. ethanol reversible transport via proton symport (ETOHt2r)
   Ethanol [extracellular space] + H+ [extracellular space] <-> Ethanol [cytosol] + H+ [cytosol]

46. iron (II) transport via ABC system (FE2abc)
   ATP [cytosol] + Fe2+ [extracellular space] + H2O [cytosol] -> ADP [cytosol] + Fe2+ [cytosol] + H+ [cytosol] + phosphate [cytosol]
   Genes: EFWG_RS14715 or WP_002315689.1

47. iron (III) transport via ABC system (FE3abc), EC 3.6.3.30
   ATP [cytosol] + Fe3+ [extracellular space] + H2O [cytosol] -> ADP [cytosol] + Fe3+ [cytosol] + H+ [cytosol] + phosphate [cytosol]

48. Ferrichrome transport via ABC module (FECRMabc)
   ATP [cytosol] + Ferrichrome [extracellular space] + H2O [cytosol] -> ADP [cytosol] + Ferrichrome [cytosol] + H+ [cytosol] + phosphate [cytosol]
   Genes: EFWG_RS13470 and EFWG_RS13465 and EFWG_RS13455

49. formate transport in via proton symport (FORt2r)
   Formate [extracellular space] + H+ [extracellular space] <-> Formate [cytosol] + H+ [cytosol]
   Genes: EFWG_RS13600

50. D-fructose transport via PEP:Pyr PTS (FRUpts)
   D-Fructose [extracellular space] + Phosphoenolpyruvate [cytosol] -> D-Fructose 1-phosphate [cytosol] + Pyruvate [cytosol]
   Genes: (EFWG_RS14670 or EFWG_RS14655 or EFWG_RS14665 or EFWG_RS14660 or EFWG_RS08120 or EFWG_RS15765) and unknown gene and (EFWG_RS14655 or EFWG_RS14665 or EFWG_RS14670 or EFWG_RS15770 or EFWG_RS08120 or EFWG_RS15775) and EFWG_RS11465 and (EFWG_RS08120 or EFWG_RS15775 or EFWG_RS14655 or EFWG_RS14665 or EFWG_RS14670)

51. Transport of D-Fructose via Uniport (FRUt1r)
   D-Fructose [extracellular space] <-> D-Fructose [cytosol]

52. Galactitol transport via PEP:Pyr PTS (GALTpts)
   galactitol [extracellular space] + Phosphoenolpyruvate [cytosol] -> Galactitol 1-phosphate [cytosol] + Pyruvate [cytosol]
   Genes: EFWG_RS11005 and EFWG_RS11465 and EFWG_RS11010 and EFWG_RS11000 and unknown gene

53. D-galactose transport via ABC system (GALabc), EC 3.6.3.17
   ATP [cytosol] + D-Galactose [extracellular space] + H2O [cytosol] -> ADP [cytosol] + D-Galactose [cytosol] + H+ [cytosol] + phosphate [cytosol]

54. Galactose Transport (Uniport) (GALt1r)
   D-Galactose [extracellular space] <-> D-Galactose [cytosol]

55. D-Galactose Transport via Proton Symport (GALt2_2i)
   D-Galactose [extracellular space] + 2 H+ [extracellular space] -> D-Galactose [cytosol] + 2 H+ [cytosol]
   Genes: EFWG_RS14915

56. D-glucosamine transport via PEP:Pyr PTS (GAMpts)
   D-Glucosamine [extracellular space] + Phosphoenolpyruvate [cytosol] -> D-Glucosamine 6-phosphate [cytosol] + Pyruvate [cytosol]
   Genes: unknown gene and EFWG_RS11465

57. gbbtn[c] ABC transport (GBBTNabc)
   ATP [cytosol] + gamma-butyrobetaine [extracellular space] + H2O [cytosol] -> ADP [cytosol] + gamma-butyrobetaine [cytosol] + H+ [cytosol] + phosphate [cytosol]
   Genes: EFWG_RS14735 and EFWG_RS14735 and EFWG_RS14730

58. D-glucose transport via ABC system (GLCabc), EC 3.6.3.17
   ATP [cytosol] + D-glucose [extracellular space] + H2O [cytosol] -> ADP [cytosol] + D-glucose [cytosol] + H+ [cytosol] + phosphate [cytosol]
   Genes: (EFWG_RS18105 and EFWG_RS18115 and EFWG_RS18110) or EFWG_RS15265

59. D-glucose transport via PEP:Pyr PTS (GLCpts)
   D-glucose [extracellular space] + Phosphoenolpyruvate [cytosol] -> D-Glucose 6-phosphate [cytosol] + Pyruvate [cytosol]
   Genes: (EFWG_RS11465 and unknown genes or ((EFWG_RS11130 or EFWG_RS16545) and (EFWG_RS11130 or EFWG_RS16545))

60. L-glutamine transport via ABC system (GLNabc), EC 3.6.3.21
   ATP [cytosol] + L-glutamine [extracellular space] + H2O [cytosol] -> ADP [cytosol] + L-glutamine [cytosol] + H+ [cytosol] + phosphate [cytosol]
   Genes: unknown genes and EFWG_RS09905

61. 4-aminobutyrate/glutamate antiport (GLUABUTt7)
   4-Aminobutanoate [cytosol] + L-glutamate [extracellular space] <-> 4-Aminobutanoate [extracellular space] + L-glutamate [cytosol]
   Genes: EFWG_RS09015

62. Glycyl-L-asparagine transport via ABC system (GLYASNabc)
   ATP [cytosol] + Glycyl-L-asparagine [extracellular space] + H2O [cytosol] -> ADP [cytosol] + Glycyl-L-asparagine [cytosol] + H+ [cytosol] + phosphate [cytosol]
   Genes: (EFWG_RS13395 or EFWG_RS13015 or EFWG_RS15210) or (EFWG_RS15200 or EFWG_RS13405 or EFWG_RS13005) or (EFWG_RS15205 or EFWG_RS13390 or EFWG_RS13010) or (EFWG_RS13410 or EFWG_RS15190 or EFWG_RS12995)

63. Glycyl-L-aspartate transport via ABC system (GLYASPabc)
   ATP [cytosol] + Glycyl-L-aspartate [extracellular space] + H2O [cytosol] -> ADP [cytosol] + Glycyl-L-aspartate [cytosol] + H+ [cytosol] + phosphate [cytosol]
   Genes: (EFWG_RS13395 or EFWG_RS13015 or EFWG_RS15210) or (EFWG_RS13005 or EFWG_RS13405 or EFWG_RS15200) or (EFWG_RS13010 or EFWG_RS13390 or EFWG_RS15205) or (EFWG_RS12995 or EFWG_RS15190 or EFWG_RS13410)

64. Glycine betaine transport via ABC system (GLYBabc)
   ATP [cytosol] + glycine betaine [extracellular space] + H2O [cytosol] -> ADP [cytosol] + glycine betaine [cytosol] + H+ [cytosol] + phosphate [cytosol]
   Genes: (EFWG_RS14735 and EFWG_RS14730 and EFWG_RS14735) or EFWG_RS10495 or EFWG_RS10500 or EFWG_RS14730

65. Gly-Cys ABC transporter (GLYCYSabc)
   ATP [cytosol] + Gly-Cys [extracellular space] + H2O [cytosol] -> ADP [cytosol] + Gly-Cys [cytosol] + H+ [cytosol] + phosphate [cytosol]
   Genes: (EFWG_RS15210 or EFWG_RS13015 or EFWG_RS13395) or (EFWG_RS15200 or EFWG_RS13405 or EFWG_RS13005) or (EFWG_RS15205 or EFWG_RS13010 or EFWG_RS13390) or (EFWG_RS12995 or EFWG_RS15190 or EFWG_RS13410)

66. Glycerol Transport via Channel (GLYCt)
   Glycerol [cytosol] <-> Glycerol [extracellular space]
   Genes: EFWG_RS13555 or EFWG_RS16720

67. Glycyl-L-glutamine transport via ABC system (GLYGLNabc)
   ATP [cytosol] + Glycyl-L-glutamine [extracellular space] + H2O [cytosol] -> ADP [cytosol] + Glycyl-L-glutamine [cytosol] + H+ [cytosol] + phosphate [cytosol]
   Genes: (EFWG_RS15210 or EFWG_RS13395 or EFWG_RS13015) or (EFWG_RS15200 or EFWG_RS13005 or EFWG_RS13405) or (EFWG_RS13010 or EFWG_RS13390 or EFWG_RS15205) or (EFWG_RS13410 or EFWG_RS15190 or EFWG_RS12995)

68. Glycyl-L-glutamate transport via ABC system (GLYGLUabc)
   ATP [cytosol] + Glycyl-L-glutamate [extracellular space] + H2O [cytosol] -> ADP [cytosol] + Glycyl-L-glutamate [cytosol] + H+ [cytosol] + phosphate [cytosol]
   Genes: (EFWG_RS13395 or EFWG_RS13015 or EFWG_RS15210) or (EFWG_RS13005 or EFWG_RS13405 or EFWG_RS15200) or (EFWG_RS13010 or EFWG_RS13390 or EFWG_RS15205) or (EFWG_RS15190 or EFWG_RS13410 or EFWG_RS12995)

69. Transport of Glycylleucine by the Apical Pept1 Amino Acid Transporters (GLYLEUPEPT1tc)
   Glycylleucine [extracellular space] + H+ [extracellular space] -> Glycylleucine [cytosol] + H+ [cytosol]
   Genes: (EFWG_RS15210 or EFWG_RS13015 or EFWG_RS13395) or (EFWG_RS13405 or EFWG_RS13005 or EFWG_RS15200) or (EFWG_RS13010 or EFWG_RS13390 or EFWG_RS15205) or (EFWG_RS15190 or EFWG_RS13410 or EFWG_RS12995)

70. Glycyl-L-methionine transport via ABC system (GLYMETabc)
   ATP [cytosol] + Glycyl-L-methionine [extracellular space] + H2O [cytosol] -> ADP [cytosol] + Glycyl-L-methionine [cytosol] + H+ [cytosol] + phosphate [cytosol]
   Genes: (EFWG_RS13395 or EFWG_RS13015 or EFWG_RS15210) or (EFWG_RS13405 or EFWG_RS13005 or EFWG_RS15200) or (EFWG_RS15205 or EFWG_RS13010 or EFWG_RS13390) or (EFWG_RS12995 or EFWG_RS13410 or EFWG_RS15190)

71. Glycyl-L-phenylalanine transport via ABC system (GLYPHEabc)
   ATP [cytosol] + Glycylphenylalanine [extracellular space] + H2O [cytosol] -> ADP [cytosol] + Glycylphenylalanine [cytosol] + H+ [cytosol] + phosphate [cytosol]
   Genes: (EFWG_RS13015 or EFWG_RS13395 or EFWG_RS15210) or (EFWG_RS13405 or EFWG_RS13005 or EFWG_RS15200) or (EFWG_RS15205 or EFWG_RS13010 or EFWG_RS13390) or (EFWG_RS15190 or EFWG_RS13410 or EFWG_RS12995)

72. Glycyl-L-proline transport via ABC system (GLYPROabc)
   ATP [cytosol] + Glycylproline [extracellular space] + H2O [cytosol] -> ADP [cytosol] + Glycylproline [cytosol] + H+ [cytosol] + phosphate [cytosol]
   Genes: (EFWG_RS15210 or EFWG_RS13395 or EFWG_RS13015) or (EFWG_RS15200 or EFWG_RS13405 or EFWG_RS13005) or (EFWG_RS13390 or EFWG_RS13010 or EFWG_RS15205) or (EFWG_RS12995 or EFWG_RS15190 or EFWG_RS13410)

73. Glycyl-L-tyrosine transport via ABC system (GLYTYRabc)
   ATP [cytosol] + Glycyl-L-tyrosine [extracellular space] + H2O [cytosol] -> ADP [cytosol] + Glycyl-L-tyrosine [cytosol] + H+ [cytosol] + phosphate [cytosol]
   Genes: (EFWG_RS15210 or EFWG_RS13015 or EFWG_RS13395) or (EFWG_RS15200 or EFWG_RS13405 or EFWG_RS13005) or (EFWG_RS15205 or EFWG_RS13010 or EFWG_RS13390) or (EFWG_RS12995 or EFWG_RS13410 or EFWG_RS15190)